Pathway: Biosynthesis of cofactors - Bartonella sp. JB15
KEGG pathway bart01240
Organism: Bartonella sp. JB15 (Prokaryotes > Bacteria > Alphaproteobacteria > Bartonella)
The steps and any description are KEGG's general ones. This genome's genes are matched to them by orthology.
Class: Pathway map

Pyrimidine ribonucleotide biosynthesis, UMP => UDP/UTP,CDP/CTP (module M00052, complete in this genome)
1. UMP <=> UDP. ATP + UMP <=> ADP + UDP (R00158, EC 2.7.4.22). Catalysed by uridylate kinase: BJB15x_007350.
2. UDP <=> UTP. ATP + UDP <=> ADP + UTP (R00156, EC 2.7.4.6). Catalysed by nucleoside-diphosphate kinase: BJB15x_004160.
3. UTP => CTP. ATP + UTP + Ammonia <=> ADP + Orthophosphate + CTP (R00571, EC 6.3.4.2). Catalysed by CTP synthase: BJB15x_004320. Alternatively: ATP + UTP + L-Glutamine + H2O <=> ADP + Orthophosphate + CTP + L-Glutamate (R00573, EC 6.3.4.2). Catalysed by CTP synthase: BJB15x_004320.
4. CTP <=> CDP. ATP + CDP <=> ADP + CTP (R00570, EC 2.7.4.6). Catalysed by nucleoside-diphosphate kinase: BJB15x_004160.

Coenzyme A biosynthesis, pantothenate => CoA (module M00120, complete in this genome)
1. Pantothenate => D-4'-Phosphopantothenate. ATP + Pantothenate <=> ADP + D-4'-Phosphopantothenate (R03018, EC 2.7.1.33). Catalysed by type I pantothenate kinase: BJB15x_000180.
2. D-4'-Phosphopantothenate => (R)-4'-Phosphopantothenoyl-L-cysteine. CTP + D-4'-Phosphopantothenate + L-Cysteine <=> CMP + Diphosphate + (R)-4'-Phosphopantothenoyl-L-cysteine (R04231, EC 6.3.2.5). Catalysed by phosphopantothenoylcysteine decarboxylase / phosphopantothenate---cysteine ligase: BJB15x_012600.
3. (R)-4'-Phosphopantothenoyl-L-cysteine => Pantetheine 4'-phosphate. (R)-4'-Phosphopantothenoyl-L-cysteine <=> Pantetheine 4'-phosphate + CO2 (R03269, EC 4.1.1.36). Catalysed by phosphopantothenoylcysteine decarboxylase / phosphopantothenate---cysteine ligase: BJB15x_012600.
4. Pantetheine 4'-phosphate => Dephospho-CoA. ATP + Pantetheine 4'-phosphate <=> Diphosphate + Dephospho-CoA (R03035, EC 2.7.7.3). Catalysed by pantetheine-phosphate adenylyltransferase: BJB15x_004990.
5. Dephospho-CoA => CoA. ATP + Dephospho-CoA <=> ADP + CoA (R00130, EC 2.7.1.24). Catalysed by dephospho-CoA kinase: BJB15x_012290.

Adenine ribonucleotide biosynthesis, IMP => ADP,ATP (module M00049, complete in this genome)
1. IMP => N6-(1,2-Dicarboxyethyl)-AMP. GTP + IMP + L-Aspartate <=> GDP + Orthophosphate + N6-(1,2-Dicarboxyethyl)-AMP (R01135, EC 6.3.4.4). Catalysed by adenylosuccinate synthase: BJB15x_000960.
2. N6-(1,2-Dicarboxyethyl)-AMP => AMP. N6-(1,2-Dicarboxyethyl)-AMP <=> Fumarate + AMP (R01083, EC 4.3.2.2). Catalysed by adenylosuccinate lyase: BJB15x_005460.
3. AMP => ADP. ATP + AMP <=> 2 ADP (R00127, EC 2.7.4.3). Catalysed by adenylate kinase: BJB15x_007710.
4. ADP => ATP. ATP + NDP <=> ADP + Nucleoside triphosphate (R00331, EC 2.7.4.6). Catalysed by nucleoside-diphosphate kinase: BJB15x_004160.

Lipoic acid biosynthesis, plants and bacteria, octanoyl-ACP => dihydrolipoyl-E2/H (module M00881, complete in this genome)
1. Octanoyl-[acp] => [Lipoyl-carrier protein E2]-N6-octanoyl-L-lysine. Octanoyl-[acp] + Lipoyl-carrier protein E2 <=> [Lipoyl-carrier protein E2]-N6-octanoyl-L-lysine + Acyl-carrier protein (R12427, EC 2.3.1.181). Catalysed by lipoyl(octanoyl) transferase: BJB15x_005630.
2. [Lipoyl-carrier protein E2]-N6-octanoyl-L-lysine => Enzyme N6-(dihydrolipoyl)lysine. [Lipoyl-carrier protein E2]-N6-octanoyl-L-lysine + [Fe-S] cluster scaffold protein carrying a [4Fe-4S]2+ cluster + 2 S-Adenosyl-L-methionine + 2 Reduced [2Fe-2S] ferredoxin + 8 H+ <=> Enzyme N6-(dihydrolipoyl)lysine + [Fe-S] cluster scaffold protein + 2 Hydrogen sulfide + 4 Fe2+ + 2 L-Methionine + 2 5'-Deoxyadenosine + 2 Oxidized [2Fe-2S] ferredoxin (R12423, EC 2.8.1.8). Catalysed by lipoyl synthase: BJB15x_004400.
3. From the substrate of step 1: Octanoyl-[acp] => [Glycine cleavage system H]-N6-octanoyl-L-lysine. Octanoyl-[acp] + Glycine cleavage system H <=> [Glycine cleavage system H]-N6-octanoyl-L-lysine + Acyl-carrier protein (R12428, EC 2.3.1.181). Catalysed by lipoyl(octanoyl) transferase: BJB15x_005630.
4. [Glycine cleavage system H]-N6-octanoyl-L-lysine => Dihydrolipoylprotein. [Glycine cleavage system H]-N6-octanoyl-L-lysine + [Fe-S] cluster scaffold protein carrying a [4Fe-4S]2+ cluster + 2 S-Adenosyl-L-methionine + 2 Reduced [2Fe-2S] ferredoxin + 8 H+ <=> Dihydrolipoylprotein + [Fe-S] cluster scaffold protein + 2 Hydrogen sulfide + 4 Fe2+ + 2 L-Methionine + 2 5'-Deoxyadenosine + 2 Oxidized [2Fe-2S] ferredoxin (R12424, EC 2.8.1.8). Catalysed by lipoyl synthase: BJB15x_004400.

Glutathione biosynthesis, glutamate => glutathione (module M00118, complete in this genome)
1. L-Glutamate => gamma-L-Glutamyl-L-cysteine. ATP + L-Glutamate + L-Cysteine <=> ADP + Orthophosphate + gamma-L-Glutamyl-L-cysteine (R00894, EC 6.3.2.2). Catalysed by glutamate---cysteine ligase: BJB15x_001140.
2. gamma-L-Glutamyl-L-cysteine => Glutathione. ATP + gamma-L-Glutamyl-L-cysteine + Glycine <=> ADP + Orthophosphate + Glutathione (R00497, EC 6.3.2.3). Catalysed by glutathione synthase: BJB15x_000560.

Riboflavin biosynthesis, plants and bacteria, GTP => riboflavin/FMN/FAD (module M00125, partly present)
1. GTP => 2,5-Diamino-6-(5-phospho-D-ribosylamino)pyrimidin-4(3H)-one. GTP + 4 H2O <=> Formate + 2,5-Diamino-6-(5-phospho-D-ribosylamino)pyrimidin-4(3H)-one + 2 Orthophosphate (R00425, EC 3.5.4.25). Catalysed by 3,4-dihydroxy 2-butanone 4-phosphate synthase / GTP cyclohydrolase II: BJB15x_002820.
2. 2,5-Diamino-6-(5-phospho-D-ribosylamino)pyrimidin-4(3H)-one => 5-Amino-6-(5'-phosphoribosylamino)uracil. 2,5-Diamino-6-(5-phospho-D-ribosylamino)pyrimidin-4(3H)-one + H2O <=> 5-Amino-6-(5'-phosphoribosylamino)uracil + Ammonia (R03459, EC 3.5.4.26). Catalysed by diaminohydroxyphosphoribosylaminopyrimidine deaminase / 5-amino-6-(5-phosphoribosylamino)uracil reductase: BJB15x_006790.
3. 5-Amino-6-(5'-phosphoribosylamino)uracil => 5-Amino-6-(5'-phospho-D-ribitylamino)uracil. 5-Amino-6-(5'-phospho-D-ribitylamino)uracil + NADP+ <=> 5-Amino-6-(5'-phosphoribosylamino)uracil + NADPH + H+ (R03458, EC 1.1.1.193). Catalysed by diaminohydroxyphosphoribosylaminopyrimidine deaminase / 5-amino-6-(5-phosphoribosylamino)uracil reductase: BJB15x_006790.
4. 5-Amino-6-(5'-phospho-D-ribitylamino)uracil => 5-Amino-6-(1-D-ribitylamino)uracil. Reaction R07280. No gene is listed for this step.
5. New starting compound: D-Ribulose 5-phosphate => L-3,4-Dihydroxybutan-2-one 4-phosphate. D-Ribulose 5-phosphate <=> L-3,4-Dihydroxybutan-2-one 4-phosphate + Formate (R07281, EC 4.1.99.12). Catalysed by 3,4-dihydroxy 2-butanone 4-phosphate synthase / GTP cyclohydrolase II: BJB15x_002820.
6. 5-Amino-6-(1-D-ribitylamino)uracil + L-3,4-Dihydroxybutan-2-one 4-phosphate => 6,7-Dimethyl-8-(D-ribityl)lumazine. 5-Amino-6-(1-D-ribitylamino)uracil + L-3,4-Dihydroxybutan-2-one 4-phosphate <=> 6,7-Dimethyl-8-(D-ribityl)lumazine + 2 H2O + Orthophosphate (R04457, EC 2.5.1.78). Catalysed by 6,7-dimethyl-8-ribityllumazine synthase: BJB15x_006770.
7. 6,7-Dimethyl-8-(D-ribityl)lumazine => Riboflavin. 2 6,7-Dimethyl-8-(D-ribityl)lumazine <=> Riboflavin + 5-Amino-6-(1-D-ribitylamino)uracil (R00066, EC 2.5.1.9). Catalysed by riboflavin synthase: BJB15x_006780.
8. Riboflavin => FMN. ATP + Riboflavin <=> ADP + FMN (R00549, EC 2.7.1.26). Catalysed by riboflavin kinase / FMN adenylyltransferase: BJB15x_002970.
9. FMN => FAD. ATP + FMN <=> Diphosphate + FAD (R00161, EC 2.7.7.2). Catalysed by riboflavin kinase / FMN adenylyltransferase: BJB15x_002970.

Pimeloyl-ACP biosynthesis, BioC-BioH pathway, malonyl-ACP => pimeloyl-ACP (module M00572, partly present)
1. Malonyl-[acyl-carrier protein] => Malonyl-[acp] methyl ester. Reaction R09543. No gene is listed for this step.
2. Malonyl-[acp] methyl ester => 3-Ketoglutaryl-[acp] methyl ester. Malonyl-[acp] methyl ester + Malonyl-[acyl-carrier protein] <=> 3-Ketoglutaryl-[acp] methyl ester + CO2 + Acyl-carrier protein (R10115, EC 2.3.1.179, 2.3.1.41). Catalysed by 3-oxoacyl-[acyl-carrier-protein] synthase I: BJB15x_000110; 3-oxoacyl-[acyl-carrier-protein] synthase II: BJB15x_003990, BJB15x_006910, BJB15x_006920.
3. 3-Ketoglutaryl-[acp] methyl ester => 3-Hydroxyglutaryl-[acp] methyl ester. 3-Ketoglutaryl-[acp] methyl ester + NADPH + H+ <=> 3-Hydroxyglutaryl-[acp] methyl ester + NADP+ (R10116, EC 1.1.1.100). Catalysed by 3-oxoacyl-[acyl-carrier protein] reductase: BJB15x_003970.
4. 3-Hydroxyglutaryl-[acp] methyl ester => Enoylglutaryl-[acp] methyl ester. 3-Hydroxyglutaryl-[acp] methyl ester <=> Enoylglutaryl-[acp] methyl ester + H2O (R10117, EC 4.2.1.59). Catalysed by 3-hydroxyacyl-[acyl-carrier-protein] dehydratase: BJB15x_007290.
5. Enoylglutaryl-[acp] methyl ester => Glutaryl-[acp] methyl ester. Enoylglutaryl-[acp] methyl ester + NADPH + H+ <=> Glutaryl-[acp] methyl ester + NADP+ (R10118, EC 1.3.1.10). Catalysed by enoyl-[acyl-carrier protein] reductase I: BJB15x_000090, BJB15x_002810.
6. Glutaryl-[acp] methyl ester => 3-Ketopimeloyl-[acp] methyl ester. Glutaryl-[acp] methyl ester + Malonyl-[acyl-carrier protein] <=> 3-Ketopimeloyl-[acp] methyl ester + CO2 + Acyl-carrier protein (R10119, EC 2.3.1.179, 2.3.1.41). Catalysed by 3-oxoacyl-[acyl-carrier-protein] synthase I: BJB15x_000110; 3-oxoacyl-[acyl-carrier-protein] synthase II: BJB15x_003990, BJB15x_006910, BJB15x_006920.
7. 3-Ketopimeloyl-[acp] methyl ester => 3-Hydroxypimeloyl-[acp] methyl ester. 3-Ketopimeloyl-[acp] methyl ester + NADPH + H+ <=> 3-Hydroxypimeloyl-[acp] methyl ester + NADP+ (R10120, EC 1.1.1.100). Catalysed by 3-oxoacyl-[acyl-carrier protein] reductase: BJB15x_003970.
8. 3-Hydroxypimeloyl-[acp] methyl ester => Enoylpimeloyl-[acp] methyl ester. 3-Hydroxypimeloyl-[acp] methyl ester <=> Enoylpimeloyl-[acp] methyl ester + H2O (R10121, EC 4.2.1.59). Catalysed by 3-hydroxyacyl-[acyl-carrier-protein] dehydratase: BJB15x_007290.
9. Enoylpimeloyl-[acp] methyl ester => Pimeloyl-[acyl-carrier protein] methyl ester. Enoylpimeloyl-[acp] methyl ester + NADPH + H+ <=> Pimeloyl-[acyl-carrier protein] methyl ester + NADP+ (R10122, EC 1.3.1.10). Catalysed by enoyl-[acyl-carrier protein] reductase I: BJB15x_000090, BJB15x_002810.
10. Pimeloyl-[acyl-carrier protein] methyl ester => Pimeloyl-[acyl-carrier protein]. Reaction R09725. No gene is listed for this step.

De novo pyrimidine biosynthesis, glutamine (+ PRPP) => UMP (module M00051, partly present)
1. L-Glutamine => Carbamoyl phosphate. 2 ATP + L-Glutamine + HCO3- + H2O <=> 2 ADP + Orthophosphate + L-Glutamate + Carbamoyl phosphate (R00575, EC 6.3.5.5). Catalysed by carbamoyl-phosphate synthase large subunit: BJB15x_002070; carbamoyl-phosphate synthase small subunit: BJB15x_002080.
2. Carbamoyl phosphate => N-Carbamoyl-L-aspartate. Carbamoyl phosphate + L-Aspartate <=> Orthophosphate + N-Carbamoyl-L-aspartate (R01397, EC 2.1.3.2). Catalysed by aspartate carbamoyltransferase catalytic subunit: BJB15x_006420.
3. N-Carbamoyl-L-aspartate => (S)-Dihydroorotate. (S)-Dihydroorotate + H2O <=> N-Carbamoyl-L-aspartate (R01993, EC 3.5.2.3). Catalysed by dihydroorotase: BJB15x_003780, BJB15x_006430.
4. (S)-Dihydroorotate => Orotate. (S)-Dihydroorotate + Quinone <=> Orotate + Hydroquinone (R01868, EC 1.3.5.2). Catalysed by dihydroorotate dehydrogenase: BJB15x_001030, BJB15x_001040.
5. Orotate + 5-Phospho-alpha-D-ribose 1-diphosphate => Orotidine 5'-phosphate. Orotidine 5'-phosphate + Diphosphate <=> Orotate + 5-Phospho-alpha-D-ribose 1-diphosphate (R01870, EC 2.4.2.10). Catalysed by orotate phosphoribosyltransferase: BJB15x_003670.
6. Orotidine 5'-phosphate => UMP. Orotidine 5'-phosphate <=> UMP + CO2 (R00965, EC 4.1.1.23). Catalysed by orotidine-5'-phosphate decarboxylase: BJB15x_001350.

Ubiquinone biosynthesis, prokaryotes, chorismate (+ polyprenyl-PP) => ubiquinol (module M00117, partly present)
1. Chorismate <=> 4-Hydroxybenzoate. Reaction R01302. No gene is listed for this step.
2. 4-Hydroxybenzoate + all-trans-Polyprenyl diphosphate => 4-Hydroxy-3-polyprenylbenzoate. all-trans-Polyprenyl diphosphate + 4-Hydroxybenzoate <=> 4-Hydroxy-3-polyprenylbenzoate + Diphosphate (R05000, EC 2.5.1.39). Catalysed by 4-hydroxybenzoate polyprenyltransferase: BJB15x_002780.
3. 4-Hydroxy-3-polyprenylbenzoate => 2-Polyprenylphenol. Reaction R04985. No gene is listed for this step.
4. 2-Polyprenylphenol => 2-Polyprenyl-6-hydroxyphenol. Reaction R08768. No gene is listed for this step.
5. 2-Polyprenyl-6-hydroxyphenol => 2-Polyprenyl-6-methoxyphenol. 2-Polyprenyl-6-hydroxyphenol + S-Adenosyl-L-methionine <=> 2-Polyprenyl-6-methoxyphenol + S-Adenosyl-L-homocysteine (R08769, EC 2.1.1.222). Catalysed by 2-polyprenyl-6-hydroxyphenyl methylase / 3-demethylubiquinone-9 3-methyltransferase: BJB15x_009140.
6. 2-Polyprenyl-6-methoxyphenol => 2-Methoxy-6-all-trans-polyprenyl-1,4-benzoquinol. 2-Polyprenyl-6-methoxyphenol + Oxygen <=> 2-Methoxy-6-all-trans-polyprenyl-1,4-benzoquinol + H2O (R12658, EC 1.14.13.-). Catalysed by 2-octaprenyl-6-methoxyphenol hydroxylase: BJB15x_006160, BJB15x_011430.
7. 2-Methoxy-6-all-trans-polyprenyl-1,4-benzoquinol => 5-Methoxy-2-methyl-3-(all-trans-polyprenyl)benzene-1,4-diol. S-Adenosyl-L-methionine + 2-Methoxy-6-all-trans-polyprenyl-1,4-benzoquinol <=> S-Adenosyl-L-homocysteine + 5-Methoxy-2-methyl-3-(all-trans-polyprenyl)benzene-1,4-diol (R09737, EC 2.1.1.201). Catalysed by demethylmenaquinone methyltransferase / 2-methoxy-6-polyprenyl-1,4-benzoquinol methylase: BJB15x_012620.
8. 5-Methoxy-2-methyl-3-(all-trans-polyprenyl)benzene-1,4-diol => 3-Demethylubiquinol. Reaction R12067. No gene is listed for this step.
9. 3-Demethylubiquinol => Ubiquinol. S-Adenosyl-L-methionine + 3-Demethylubiquinol <=> S-Adenosyl-L-homocysteine + Ubiquinol (R12657, EC 2.1.1.64). Catalysed by 2-polyprenyl-6-hydroxyphenyl methylase / 3-demethylubiquinone-9 3-methyltransferase: BJB15x_009140.

Thiamine biosynthesis, prokaryotes, AIR (+ DXP/glycine) => TMP/TPP (module M00895, partly present)
1. Sulfur-carrier protein => Adenylyl-[sulfur-carrier protein]. Reaction R07459. No gene is listed for this step.
2. Adenylyl-[sulfur-carrier protein] => Thiocarboxy-[sulfur-carrier protein]. Reaction R07461. No gene is listed for this step.
3. New starting compound: Glycine => Iminoglycine. Glycine + Oxygen <=> Iminoglycine + Hydrogen peroxide (R07463, EC 1.4.3.19). Catalysed by glycine oxidase: BJB15x_002620.
4. 1-Deoxy-D-xylulose 5-phosphate + Iminoglycine + Thiocarboxy-[sulfur-carrier protein] => 2-[(2R,5Z)-2-Carboxy-4-methylthiazol-5(2H)-ylidene]ethyl phosphate. 1-Deoxy-D-xylulose 5-phosphate + Iminoglycine + Thiocarboxy-[sulfur-carrier protein] <=> 2-[(2R,5Z)-2-Carboxy-4-methylthiazol-5(2H)-ylidene]ethyl phosphate + Sulfur-carrier protein + 2 H2O (R10247, EC 2.8.1.10). Catalysed by thiazole synthase: BJB15x_002600.
5. 2-[(2R,5Z)-2-Carboxy-4-methylthiazol-5(2H)-ylidene]ethyl phosphate => 2-(2-Carboxy-4-methylthiazol-5-yl)ethyl phosphate. Reaction R09977. No gene is listed for this step.
6. New starting compound: Aminoimidazole ribotide => 4-Amino-2-methyl-5-(phosphooxymethyl)pyrimidine. Aminoimidazole ribotide + S-Adenosyl-L-methionine <=> 4-Amino-2-methyl-5-(phosphooxymethyl)pyrimidine + 5'-Deoxyadenosine + L-Methionine + Formate + CO (R03472, EC 4.1.99.17). Catalysed by phosphomethylpyrimidine synthase: BJB15x_002630.
7. 4-Amino-2-methyl-5-(phosphooxymethyl)pyrimidine => 4-Amino-5-hydroxymethyl-2-methylpyrimidine diphosphate. ATP + 4-Amino-2-methyl-5-(phosphooxymethyl)pyrimidine <=> ADP + 4-Amino-5-hydroxymethyl-2-methylpyrimidine diphosphate (R04509, EC 2.7.4.7). Catalysed by hydroxymethylpyrimidine/phosphomethylpyrimidine kinase: BJB15x_002580, BJB15x_011940.
8. 4-Amino-5-hydroxymethyl-2-methylpyrimidine diphosphate + 2-(2-Carboxy-4-methylthiazol-5-yl)ethyl phosphate => Thiamin monophosphate. 4-Amino-5-hydroxymethyl-2-methylpyrimidine diphosphate + 2-(2-Carboxy-4-methylthiazol-5-yl)ethyl phosphate <=> Thiamin monophosphate + Diphosphate + CO2 (R10712, EC 2.5.1.3). Catalysed by thiamine-phosphate pyrophosphorylase: BJB15x_002590, BJB15x_010840.
9. Thiamin monophosphate => Thiamin diphosphate. Reaction R00617. No gene is listed for this step.

Pyridoxal phosphate biosynthesis, erythrose-4P => pyridoxal-P (module M00124, partly present)
1. D-Erythrose 4-phosphate <=> 4-Phospho-D-erythronate. Reaction R01825. No gene is listed for this step.
2. 4-Phospho-D-erythronate <=> 2-Oxo-3-hydroxy-4-phosphobutanoate. Reaction R04210. No gene is listed for this step.
3. 2-Oxo-3-hydroxy-4-phosphobutanoate <=> O-Phospho-4-hydroxy-L-threonine. Reaction R05085. No gene is listed for this step.
4. O-Phospho-4-hydroxy-L-threonine => 2-Amino-3-oxo-4-phosphonooxybutyrate. O-Phospho-4-hydroxy-L-threonine + NAD+ <=> 2-Amino-3-oxo-4-phosphonooxybutyrate + NADH + H+ (R05681, EC 1.1.1.262). Catalysed by 4-hydroxythreonine-4-phosphate dehydrogenase: BJB15x_004030.
5. 2-Amino-3-oxo-4-phosphonooxybutyrate => 3-Amino-2-oxopropyl phosphate. 2-Amino-3-oxo-4-phosphonooxybutyrate <=> 3-Amino-2-oxopropyl phosphate + CO2 (R07406, EC 1.1.1.262). Catalysed by 4-hydroxythreonine-4-phosphate dehydrogenase: BJB15x_004030.
6. 3-Amino-2-oxopropyl phosphate => Pyridoxine phosphate. 3-Amino-2-oxopropyl phosphate + 1-Deoxy-D-xylulose 5-phosphate <=> Pyridoxine phosphate + Orthophosphate + 2 H2O (R05838, EC 2.6.99.2). Catalysed by pyridoxine 5-phosphate synthase: BJB15x_008300.
7. Pyridoxine phosphate => Pyridoxal phosphate. Pyridoxine phosphate + Oxygen <=> Hydrogen peroxide + Pyridoxal phosphate (R00278, EC 1.4.3.5). Catalysed by pyridoxamine 5'-phosphate oxidase: BJB15x_002790.

C1-unit interconversion, prokaryotes (module M00140, partly present)
1. Tetrahydrofolate => 5,10-Methylenetetrahydrofolate. 5,10-Methylenetetrahydrofolate + Glycine + H2O <=> Tetrahydrofolate + L-Serine (R00945, EC 2.1.2.1). Catalysed by glycine hydroxymethyltransferase: BJB15x_006810.
2. 5,10-Methylenetetrahydrofolate <=> 5,10-Methenyltetrahydrofolate. 5,10-Methylenetetrahydrofolate + NADP+ <=> 5,10-Methenyltetrahydrofolate + NADPH (R01220, EC 1.5.1.5). Catalysed by methylenetetrahydrofolate dehydrogenase (NADP+) / methenyltetrahydrofolate cyclohydrolase: BJB15x_001100.
3. 5,10-Methenyltetrahydrofolate <=> 10-Formyltetrahydrofolate. 5,10-Methenyltetrahydrofolate + H2O <=> 10-Formyltetrahydrofolate + H+ (R01655, EC 3.5.4.9). Catalysed by methylenetetrahydrofolate dehydrogenase (NADP+) / methenyltetrahydrofolate cyclohydrolase: BJB15x_001100.
4. 10-Formyltetrahydrofolate => Tetrahydrofolate. Reaction R00943. No gene is listed for this step.

Pantothenate biosynthesis, valine/L-aspartate => pantothenate (module M00119, partly present)
1. L-Valine <=> 3-Methyl-2-oxobutanoic acid. L-Valine + 2-Oxoglutarate <=> 3-Methyl-2-oxobutanoic acid + L-Glutamate (R01214, EC 2.6.1.42). Catalysed by branched-chain amino acid aminotransferase: BJB15x_005110.
2. 3-Methyl-2-oxobutanoic acid => 2-Dehydropantoate. 5,10-Methylenetetrahydrofolate + 3-Methyl-2-oxobutanoic acid + H2O <=> Tetrahydrofolate + 2-Dehydropantoate (R01226, EC 2.1.2.11). Catalysed by 3-methyl-2-oxobutanoate hydroxymethyltransferase: BJB15x_003750.
3. 2-Dehydropantoate => (R)-Pantoate. Reaction R02472. No gene is listed for this step.
4. New starting compound: L-Aspartate => beta-Alanine. Reaction R00489. No gene is listed for this step.
5. (R)-Pantoate + beta-Alanine => Pantothenate. ATP + (R)-Pantoate + beta-Alanine <=> AMP + Diphosphate + Pantothenate (R02473, EC 6.3.2.1). Catalysed by pantoate--beta-alanine ligase: BJB15x_003740.

Further reactions
- Hydrogenobyrinate a,c diamide => Cob(II)yrinate a,c diamide. Hydrogenobyrinate a,c diamide + Cobalt ion + ATP + H2O <=> Cob(II)yrinate a,c diamide + Orthophosphate + ADP + H+ (R05227, EC 6.6.1.2). Catalysed by cobaltochelatase CobS: BJB15x_011570; cobaltochelatase CobT: BJB15x_011580.
- L-Glutamate => L-Glutamyl-tRNA(Glu). tRNA(Glu) + L-Glutamate + ATP <=> L-Glutamyl-tRNA(Glu) + Diphosphate + AMP (R05578, EC 6.1.1.17). Catalysed by glutamyl-tRNA synthetase: BJB15x_007110, BJB15x_007200.
- Demethylmenaquinol => Menaquinol. Demethylmenaquinol + S-Adenosyl-L-methionine <=> Menaquinol + S-Adenosyl-L-homocysteine (R09736, EC 2.1.1.163). Catalysed by demethylmenaquinone methyltransferase / 2-methoxy-6-polyprenyl-1,4-benzoquinol methylase: BJB15x_012620.
- Dimethylbenzimidazole => N1-(5-Phospho-alpha-D-ribosyl)-5,6-dimethylbenzimidazole. Nicotinate D-ribonucleotide + Dimethylbenzimidazole <=> Nicotinate + N1-(5-Phospho-alpha-D-ribosyl)-5,6-dimethylbenzimidazole + H+ (R04148, EC 2.4.2.21). Catalysed by nicotinate-nucleotide--dimethylbenzimidazole phosphoribosyltransferase: BJB15x_006550.
- Nicotinate D-ribonucleotide => Deamino-NAD+. ATP + Nicotinate D-ribonucleotide <=> Diphosphate + Deamino-NAD+ (R03005, EC 2.7.7.18). Catalysed by nicotinate-nucleotide adenylyltransferase: BJB15x_009720.
- Deamino-NAD+ => NAD+. ATP + Deamino-NAD+ + Ammonia <=> AMP + Diphosphate + NAD+ (R00189, EC 6.3.1.5). Catalysed by NAD+ synthase: BJB15x_007120.
- Dihydropteroate => Dihydrofolate. ATP + Dihydropteroate + L-Glutamate <=> ADP + Orthophosphate + Dihydrofolate (R02237, EC 6.3.2.12, 6.3.2.17). Catalysed by dihydrofolate synthase / folylpolyglutamate synthase: BJB15x_012570.
- Dihydrofolate <=> Tetrahydrofolate. Tetrahydrofolate + NAD+ <=> Dihydrofolate + NADH + H+ (R00936, EC 1.5.1.3). Catalysed by dihydrofolate reductase: BJB15x_008360.
- Dihydrofolate <=> Tetrahydrofolate. Tetrahydrofolate + NADP+ <=> Dihydrofolate + NADPH + H+ (R00939, EC 1.5.1.3). Catalysed by dihydrofolate reductase: BJB15x_008360.
- D-Glucose 1-phosphate => UDP-glucose. UTP + D-Glucose 1-phosphate <=> Diphosphate + UDP-glucose (R00289, EC 2.7.7.9). Catalysed by UTP--glucose-1-phosphate uridylyltransferase: BJB15x_009560.
- Thiamine => Thiamin diphosphate. ATP + Thiamine <=> AMP + Thiamin diphosphate (R00619, EC 2.7.6.2). Catalysed by thiamine pyrophosphokinase: BJB15x_011090.
- 3-Aminopropanal => beta-Alanine. 3-Aminopropanal + NAD+ + H2O <=> beta-Alanine + NADH + H+ (R00904, EC 1.2.1.3). Catalysed by aldehyde dehydrogenase (NAD+): BJB15x_001000.
- Heme => Heme O. Heme + H2O + trans,trans-Farnesyl diphosphate <=> Heme O + Diphosphate (R07411, EC 2.5.1.141). Catalysed by heme o synthase: BJB15x_002910.
- Heme O => Heme A. Heme O + H2O + 2 Acceptor <=> Heme A + 2 Reduced acceptor (R07412, EC 1.17.99.9). Catalysed by heme a synthase: BJB15x_006830.
- GTP => 7,8-Dihydroneopterin 3'-triphosphate. GTP + H2O <=> 7,8-Dihydroneopterin 3'-triphosphate + Formate (R00424, EC 3.5.4.16). Catalysed by GTP cyclohydrolase IA: BJB15x_006670.
- 4-Methyl-5-(2-phosphooxyethyl)thiazole + 4-Amino-5-hydroxymethyl-2-methylpyrimidine diphosphate => Thiamin monophosphate. 4-Amino-5-hydroxymethyl-2-methylpyrimidine diphosphate + 4-Methyl-5-(2-phosphooxyethyl)thiazole <=> Diphosphate + Thiamin monophosphate (R03223, EC 2.5.1.3). Catalysed by thiamine-phosphate pyrophosphorylase: BJB15x_002590, BJB15x_010840.
- NAD+ => NADP+. ATP + NAD+ <=> ADP + NADP+ (R00104, EC 2.7.1.23). Catalysed by NAD+ kinase: BJB15x_007090.
- Dihydrofolate <=> Folate. Dihydrofolate + NAD+ <=> Folate + NADH + H+ (R02235, EC 1.5.1.3). Catalysed by dihydrofolate reductase: BJB15x_008360.
- Folate => Tetrahydrofolate. Tetrahydrofolate + 2 NAD+ <=> Folate + 2 NADH + 2 H+ (R00937, EC 1.5.1.3). Catalysed by dihydrofolate reductase: BJB15x_008360.
- Tetrahydrofolate <=> THF-L-glutamate. ATP + Tetrahydrofolate + L-Glutamate <=> ADP + Orthophosphate + THF-L-glutamate (R00942, EC 6.3.2.17). Catalysed by dihydrofolate synthase / folylpolyglutamate synthase: BJB15x_012570.
- Folate => Tetrahydrofolate. Tetrahydrofolate + 2 NADP+ <=> Folate + 2 NADPH + 2 H+ (R00940, EC 1.5.1.3). Catalysed by dihydrofolate reductase: BJB15x_008360.
- Dihydrofolate <=> Folate. Dihydrofolate + NADP+ <=> Folate + NADPH + H+ (R02236, EC 1.5.1.3). Catalysed by dihydrofolate reductase: BJB15x_008360.
- 4-Amino-5-hydroxymethyl-2-methylpyrimidine => 4-Amino-2-methyl-5-(phosphooxymethyl)pyrimidine. ATP + 4-Amino-5-hydroxymethyl-2-methylpyrimidine <=> ADP + 4-Amino-2-methyl-5-(phosphooxymethyl)pyrimidine (R03471, EC 2.7.1.49). Catalysed by hydroxymethylpyrimidine/phosphomethylpyrimidine kinase: BJB15x_002580, BJB15x_011940.
- Enzyme N6-(dihydrolipoyl)lysine <=> Enzyme N6-(lipoyl)lysine. Enzyme N6-(dihydrolipoyl)lysine + NAD+ <=> Enzyme N6-(lipoyl)lysine + NADH + H+ (R07618, EC 1.8.1.4). Catalysed by dihydrolipoyl dehydrogenase: BJB15x_004390, BJB15x_012070.
- L-Methionine => S-Adenosyl-L-methionine. Orthophosphate + Diphosphate + S-Adenosyl-L-methionine <=> ATP + L-Methionine + H2O (R00177, EC 2.5.1.6). Catalysed by S-adenosylmethionine synthetase: BJB15x_000330.
- Nicotinamide => Nicotinate. Nicotinamide + H2O <=> Nicotinate + Ammonia (R01268, EC 3.5.1.19). Catalysed by nicotinamidase/pyrazinamidase: BJB15x_008750.
- Nicotinate => Nicotinate D-ribonucleotide. Nicotinate D-ribonucleotide + Diphosphate + ADP + Orthophosphate <=> Nicotinate + 5-Phospho-alpha-D-ribose 1-diphosphate + ATP + H2O + H+ (R01724, EC 6.3.4.21). Catalysed by nicotinate phosphoribosyltransferase: BJB15x_013120.
- L-Cysteine => [Enzyme]-S-sulfanylcysteine. [Enzyme]-cysteine + L-Cysteine <=> [Enzyme]-S-sulfanylcysteine + L-Alanine (R07460, EC 2.8.1.7). Catalysed by cysteine desulfurase: BJB15x_006260.
- 7,8-Dihydrobiopterin => Tetrahydrobiopterin. Tetrahydrobiopterin + NADP+ <=> 7,8-Dihydrobiopterin + NADPH + H+ (R11765, EC 1.5.1.3). Catalysed by dihydrofolate reductase: BJB15x_008360.
- THF-polyglutamate <=> THF-polyglutamate. ATP + THF-polyglutamate(n) + L-Glutamate <=> ADP + Orthophosphate + THF-polyglutamate(n+1) (R04241, EC 6.3.2.17). Catalysed by dihydrofolate synthase / folylpolyglutamate synthase: BJB15x_012570.

Modules complete in this genome
- Adenine ribonucleotide biosynthesis, IMP => ADP,ATP (M00049)
- Pyrimidine ribonucleotide biosynthesis, UMP => UDP/UTP,CDP/CTP (M00052)
- Glutathione biosynthesis, glutamate => glutathione (M00118)
- Coenzyme A biosynthesis, pantothenate => CoA (M00120)
- Lipoic acid biosynthesis, plants and bacteria, octanoyl-ACP => dihydrolipoyl-E2/H (M00881)
